Exchange and demand reactions in Aeromonas veronii (metagenomic species pangenome msp_0368c)
Subsystem of Gut microbiome atlas model msp_0368c, a genome-scale metabolic model of Aeromonas veronii (metagenomic species pangenome msp_0368c). It holds 143 reactions.

Boundary reactions, boundary, both ways: Cl-; Cu2+; Mg; Ca2+; H2O; Fe2+; fe3; L-Alanine; L-Arginine; L-Asparagine; L-Aspartate; L-Cysteine; L-Glutamate; L-Glutamine; L-Histidine; L-Isoleucine; L-Leucine; L-Lysine; L-Methionine; L-Phenylalanine; L-Threonine; L-Tryptophan; L-Tyrosine; L-Valine; Glycine; L-Proline; Mn2+; Co2+; Folate; H+; Zn2+; L-Serine.

Boundary reactions, boundary, enters the system: Sulfate; Phosphate; O2; D-Glucose; Adenosine; AMP; Deoxyadenosine; Deoxycytidine; D-Ribose; Heme; HYXN; Inosine; LACT; Maltose; Niacin; Pyridoxal; Riboflavin; Sucrose; Thymidine; Thyminose; Uracil; Uridine; Nitrate; PAN; D-Fructose; D-Mannose; beta D-Galactose; Starch.

Boundary reactions, boundary, leaves the system: NH3; Biomass; Butyrate; D-Lactate; Ethanol; Formate; Propionate; CO2; Acetate; Succinate; (S,S)-2,3-Butanediol; H2S; Acetaldehyde; Choline; Acetoacetate; Formaldehyde; Fumarate; indol; Isovaleric acid; NO.

Boundary reactions, boundary, closed by default: L-Lactate; Nitrite; Amylotriose; BIOT; Cytidine; Cytosine; D-Alanine; Deoxyguanosine; Deoxyinosine; Deoxyuridine; D-Serine; GLUM; Glycerol; GSH; Guanine; Homocysteine; L-Arabinose; L-Inositol; Ornithine; PPi; XAN; 5'-Deoxyadenosine; Calomide; Cbl; Citrate; Cys-Gly; Glycolaldehyde; Maltohexaose; Methanol; N-Acetyl-D-glucosamine; PM; Putrescine; Salicin; Spermidine; Taurine; Thiamin; TRHL; Tyramine; Ursin; Vitamin B12r; Oxidized glutathione; Adenine; Nicotinamide; 4-Hydroxybenzoate; D-Glutamate; N-Acetyl-D-mannosamine; Siroheme; Selenate; Menaquinone 7; 2-Demethylmenaquinone 8; Menaquinone 8; Ubiquinone-8; ABEE; Neu5Ac; Nicotinamide ribonucleotide; 1,2-Diacyl-sn-glycerol dioctadecanoyl; D-Mannitol; Arabinan; Melibiose; Amylose; Melitose; H2O2; Sulfite.